One subsystem of 203.100 (emmamglass/PATHGENN), a genome-scale metabolic model of Campylobacter rectus: 7 reactions and 17 genes.
The model file names no subsystems; reactions are grouped by the subsystem or pathway that their identifiers have in BiGG, VMH, KEGG or MetaCyc, so a group may be only a fragment of its pathway.
Gene identifiers with a prefix, such as crx:CRECT_2015, appear to be sequence matches in KEGG and can belong to other species.

reaction | equation | compartment | EC | gene rule | PMID
(R,R)-Tartrate Hydro-Lyase (Oxaloacetate-Forming) | Tartrate => H2O + Oxaloacetate | cytosol | 4.2.1.32 | crx:CRECT_2015 or crx:CRECT_2016 | -
Phosphoglycolate Phosphatase, Glyoxysomal | 2-Phosphoglycolate + H2O => Phosphate + Glycolate | cytosol | 3.1.3.18 | crx:CRECT_0379 or crx:CRECT_1008 | -
Glycolate dehydrogenase (NAD) | Glycolate + NAD <=> Glyoxalate + NADH + H+ | cytosol | 1.1.1.26, 1.1.1.29, 1.1.99.14 | crx:CRECT_2259 | -
(S)-2-Hydroxy-Acid Oxidase | O2 + Glycolate => H2O2 + Glyoxalate | cytosol | 1.1.3.15 | crx:CRECT_1827 or bts:Btus_1991 or crx:CRECT_0817 | -
Formyltetrahydrofolate Hydrolase | H2O + 10-Formyltetrahydrofolate <=> Formate + H+ + Tetrahydrofolate | cytosol | 3.5.1.10 | hdl:HALDL1_14705 | -
Nad+ Oxidoreductase | NAD + Formate => NADH + CO2 | cytosol | 1.17.1.9, 1.2.1.2 | crx:CRECT_1022 or crx:CRECT_0334 or crx:CRECT_0707 or crx:CRECT_0286 or crx:CRECT_1407 or crx:CRECT_0285 or crx:CRECT_0708 or crx:CRECT_1021 | -
glycine synthase | NAD + Glycine + Tetrahydrofolate => NADH + CO2 + NH3 + 5-10-Methylenetetrahydrofolate | cytosol | 1.4.4.2, 1.8.1.4, 2.1.2.10 | - | -

Genes: crx:CRECT_1022, crx:CRECT_0334, crx:CRECT_0707, crx:CRECT_0286, crx:CRECT_1407, crx:CRECT_0285, crx:CRECT_0708, crx:CRECT_1021, crx:CRECT_2259, crx:CRECT_1827, bts:Btus_1991, crx:CRECT_0817, crx:CRECT_2015, crx:CRECT_2016, crx:CRECT_0379, crx:CRECT_1008, hdl:HALDL1_14705

Subsystem: Glyoxylate and dicarboxylate metabolism